ROS detoxification in Homo sapiens
Subsystem of blankName (saracardoso/Metabolic_Models), a genome-scale metabolic model of Homo sapiens. It holds 10 reactions and 4 genes.

1. MAR03960, EC 1.15.1.1
   2 H+ + 2 O2- → H2O2 + O2  (cytosol)
   Genes: SOD3 or SOD2 or SOD1
   Evidence: PMID 17603022, 6240978, 7876265
   KEGG R00275; MetaNetX MNXR104498

2. MAR03980, EC 1.11.1.6
   2 H2O2 → 2 H2O + O2  (cytosol)
   Genes: CAT
   Evidence: PMID 12054464, 1657986
   Rhea 20310, 20309; KEGG R00009; MetaNetX MNXR96455

3. MAR03982, EC 1.11.1.6
   2 H2O2 → 2 H2O + O2  (mitochondria)
   Genes: CAT
   Evidence: PMID 12054464, 1657986
   Rhea 20310, 20309; KEGG R00009; MetaNetX MNXR96455

4. MAR04767, EC 2.4.1.95
   bilirubin + bilirubin-bisglucuronoside → 2 bilirubin-monoglucuronoside  (endoplasmic reticulum)
   KEGG R00062; MetaNetX MNXR106368

5. MAR06608
   hydroxide → hydroxyl radical  (cytosol) Closed in the default model.

6. MAR08409, EC 1.15.1.1
   2 H+ + 2 O2- → H2O2 + O2  (extracellular)
   Genes: SOD3
   Rhea 20697, 20696; KEGG R00275; MetaNetX MNXR104498 Closed in the default model.

7. MAR08410, EC 1.15.1.1
   2 H+ + 2 O2- → H2O2 + O2  (mitochondria)
   Genes: SOD2
   KEGG R00275; MetaNetX MNXR104498

8. MAR08413, EC 1.15.1.1
   2 H+ + 2 O2- → H2O2 + O2  (nucleus)
   Genes: SOD1
   Rhea 20697, 20696; KEGG R00275; MetaNetX MNXR104498

9. MAR08415, EC 1.15.1.1
   2 H+ + 2 O2- → H2O2 + O2  (peroxisome)
   Genes: SOD1
   Rhea 20697, 20696; KEGG R00275; MetaNetX MNXR104498

10. Catalase (MAR12125)
   2 H2O2 → 2 H2O + O2  (endoplasmic reticulum)
   Rhea 20310, 20309

Genes: SOD3, SOD2, SOD1, CAT